# Porphyrin metabolism - Mesorhizobium sp. WSM4904
KEGG pathway mews00860
Organism: Mesorhizobium sp. WSM4904 (Prokaryotes > Bacteria > Alphaproteobacteria > Mesorhizobium)
Derived from the reference map by orthology, which does not show that the pathway is active here.
Only part of this genome's gene assignments is listed here.
Class: Metabolism > Metabolism of cofactors and vitamins

Porphyrins are a group of chemical compounds with the backbone ring structure consisting of four linked pyrrole units. Metal complexes of porphyrins, as well as those of corrinoids with the one-carbon shorter ring structure, play important biological roles. They include iron-containing heme, magnesium-containing chlorophyll, nickel-containing coenzyme F430 and cobalt-containing cobamide (such as vitamin B12 coenzyme) as shown in this map.

Heme biosynthesis, plants and bacteria, glutamate => heme (module M00121, partly present)
1. L-Glutamate => L-Glutamyl-tRNA(Glu). tRNA(Glu) + L-Glutamate + ATP <=> L-Glutamyl-tRNA(Glu) + Diphosphate + AMP (R05578, EC 6.1.1.17). Catalysed by glutamyl-tRNA synthetase: gltX (QAZ47_19780), gltX (QAZ47_20510).
2. L-Glutamyl-tRNA(Glu) => (S)-4-Amino-5-oxopentanoate. Reaction R04109.
3. (S)-4-Amino-5-oxopentanoate => 5-Aminolevulinate. 5-Aminolevulinate <=> (S)-4-Amino-5-oxopentanoate (R02272, EC 5.4.3.8). Catalysed by glutamate-1-semialdehyde 2,1-aminomutase: QAZ47_01705.
4. 5-Aminolevulinate => Porphobilinogen. 2 5-Aminolevulinate <=> Porphobilinogen + 2 H2O (R00036, EC 4.2.1.24). Catalysed by porphobilinogen synthase: hemB (QAZ47_22300).
5. Porphobilinogen => Hydroxymethylbilane. 4 Porphobilinogen + H2O <=> Hydroxymethylbilane + 4 Ammonia (R00084, EC 2.5.1.61). Catalysed by hydroxymethylbilane synthase: hemC (QAZ47_04990).
6. Hydroxymethylbilane => Uroporphyrinogen III. Reaction R03165.
7. Uroporphyrinogen III => Coproporphyrinogen III. Uroporphyrinogen III <=> Coproporphyrinogen III + 4 CO2 (R03197, EC 4.1.1.37). Catalysed by uroporphyrinogen decarboxylase: hemE (QAZ47_04085).
8. Coproporphyrinogen III => Protoporphyrinogen IX. Coproporphyrinogen III + Oxygen <=> Protoporphyrinogen IX + 2 CO2 + 2 H2O (R03220, EC 1.3.3.3). Catalysed by coproporphyrinogen III oxidase: hemF (QAZ47_12925). Alternatively: Coproporphyrinogen III + 2 S-Adenosyl-L-methionine <=> Protoporphyrinogen IX + 2 CO2 + 2 L-Methionine + 2 5'-Deoxyadenosine (R06895, EC 1.3.98.3). Catalysed by oxygen-independent coproporphyrinogen III oxidase: hemN (QAZ47_07400), hemN (QAZ47_11070).
9. Protoporphyrinogen IX => Protoporphyrin. Protoporphyrinogen IX + 3 Acceptor <=> Protoporphyrin + 3 Reduced acceptor (R12605, EC 1.3.99.-). Catalysed by protoporphyrinogen IX oxidase: hemJ (QAZ47_04090).
10. Protoporphyrin => Heme. Protoporphyrin + Fe2+ <=> Heme + 2 H+ (R00310, EC 4.98.1.1). Catalysed by protoporphyrin/coproporphyrin ferrochelatase: hemH (QAZ47_11670).

Cobalamin biosynthesis, cobyrinate a,c-diamide => cobalamin (module M00122, partly present)
1. Cob(II)yrinate a,c diamide => Adenosyl cobyrinate a,c diamide. 2 ATP + 2 Cob(II)yrinate a,c diamide + [Reduced NADPH---hemoprotein reductase] <=> 2 Triphosphate + 2 Adenosyl cobyrinate a,c diamide + [Oxidized NADPH---hemoprotein reductase] (R12184, EC 2.5.1.17). Catalysed by cob(I)alamin adenosyltransferase: cobO (QAZ47_17300).
2. Adenosyl cobyrinate a,c diamide => Adenosyl cobyrinate hexaamide. Reaction R05225.
3. Adenosyl cobyrinate hexaamide => Adenosyl cobinamide. ATP + Adenosyl cobyrinate hexaamide + (R)-1-Aminopropan-2-ol <=> ADP + Orthophosphate + Adenosyl cobinamide (R07302, EC 6.3.1.10). Catalysed by cobalamin biosynthesis protein CobC: cobD (QAZ47_17310); adenosylcobinamide-phosphate synthase: cbiB (QAZ47_17305).
4. Adenosyl cobinamide => Adenosyl cobinamide phosphate. Adenosyl cobinamide + ATP <=> Adenosyl cobinamide phosphate + ADP (R05221, EC 2.7.1.156). Catalysed by adenosylcobinamide kinase / adenosylcobinamide-phosphate guanylyltransferase: cobU (QAZ47_17295). Alternatively: Adenosyl cobinamide + GTP <=> Adenosyl cobinamide phosphate + GDP (R06558, EC 2.7.1.156). Catalysed by adenosylcobinamide kinase / adenosylcobinamide-phosphate guanylyltransferase: cobU.
* Alternative to steps 3-4: Adenosyl cobyrinate hexaamide => Adenosyl cobinamide phosphate. Adenosyl cobyrinate hexaamide + D-1-Aminopropan-2-ol O-phosphate + ATP <=> Adenosyl cobinamide phosphate + ADP + Orthophosphate (R06529, EC 6.3.1.10). Catalysed by cobalamin biosynthesis protein CobC: cobD; adenosylcobinamide-phosphate synthase: cbiB.
5. Adenosyl cobinamide phosphate => Adenosine-GDP-cobinamide. Adenosyl cobinamide phosphate + GTP <=> Adenosine-GDP-cobinamide + Diphosphate (R05222, EC 2.7.7.62). Catalysed by adenosylcobinamide kinase / adenosylcobinamide-phosphate guanylyltransferase: cobU.
6. New starting compound: Dimethylbenzimidazole => N1-(5-Phospho-alpha-D-ribosyl)-5,6-dimethylbenzimidazole. Reaction R04148.
7. N1-(5-Phospho-alpha-D-ribosyl)-5,6-dimethylbenzimidazole => alpha-Ribazole. Reaction R04594.
8. Adenosine-GDP-cobinamide + alpha-Ribazole => Cobamide coenzyme. Cobamide coenzyme + GMP <=> Adenosine-GDP-cobinamide + alpha-Ribazole (R05223, EC 2.7.8.26). Catalysed by adenosylcobinamide-GDP ribazoletransferase: QAZ47_17025.

Cobalamin biosynthesis, aerobic, uroporphyrinogen III => precorrin 2 => cobyrinate a,c-diamide (module M00925, partly present)
1. Uroporphyrinogen III => Precorrin 2. 2 S-Adenosyl-L-methionine + Uroporphyrinogen III <=> 2 S-Adenosyl-L-homocysteine + Precorrin 2 (R03194, EC 2.1.1.107). Catalysed by uroporphyrin-III C-methyltransferase / precorrin-2 dehydrogenase / sirohydrochlorin ferrochelatase: cysG (QAZ47_10370); uroporphyrin-III C-methyltransferase: cobA (QAZ47_17035).
2. Precorrin 2 => Precorrin 3A. S-Adenosyl-L-methionine + Precorrin 2 <=> S-Adenosyl-L-homocysteine + Precorrin 3A + H+ (R03948, EC 2.1.1.130). Catalysed by precorrin-2/cobalt-factor-2 C20-methyltransferase: QAZ47_17065.
3. Precorrin 3A => Precorrin 3B. Precorrin 3A + Oxygen + NADH + H+ <=> Precorrin 3B + NAD+ + H2O (R05217, EC 1.14.13.83). Catalysed by precorrin-3B synthase: cobG (QAZ47_17075).
4. Precorrin 3B => Precorrin 4. Reaction R05180.
5. Precorrin 4 => Precorrin 5. S-Adenosyl-L-methionine + Precorrin 4 <=> S-Adenosyl-L-homocysteine + Precorrin 5 (R05181, EC 2.1.1.133). Catalysed by precorrin-4/cobalt-precorrin-4 C11-methyltransferase: cobM (QAZ47_17040).
6. Precorrin 5 => Precorrin 6X. Precorrin 6X + Acetate + S-Adenosyl-L-homocysteine <=> Precorrin 5 + S-Adenosyl-L-methionine + H2O (R05219, EC 2.1.1.152). Catalysed by precorrin-6A synthase: cobF (QAZ47_16755).
7. Precorrin 6X => Precorrin 6Y. Reaction R05150.
8. Precorrin 6Y => Precorrin 8X. 2 S-Adenosyl-L-methionine + Precorrin 6Y <=> 2 S-Adenosyl-L-homocysteine + Precorrin 8X + CO2 (R05149, EC 2.1.1.132). Catalysed by precorrin-6B C5,15-methyltransferase / cobalt-precorrin-6B C5,C15-methyltransferase: cbiE (QAZ47_17050).
9. Precorrin 8X => Hydrogenobyrinate. Reaction R05177.
10. Hydrogenobyrinate => Hydrogenobyrinate a,c diamide. Reaction R05224.
11. Hydrogenobyrinate a,c diamide => Cob(II)yrinate a,c diamide. Hydrogenobyrinate a,c diamide + Cobalt ion + ATP + H2O <=> Cob(II)yrinate a,c diamide + Orthophosphate + ADP + H+ (R05227, EC 6.6.1.2). Catalysed by cobaltochelatase CobN: cobN (QAZ47_17080); cobaltochelatase CobS: cobS (QAZ47_09150); cobaltochelatase CobT: cobT (QAZ47_09155).

Siroheme biosynthesis, glutamyl-tRNA => siroheme (module M00846, partly present)
1. L-Glutamyl-tRNA(Glu) => (S)-4-Amino-5-oxopentanoate. Reaction R04109.
2. (S)-4-Amino-5-oxopentanoate => 5-Aminolevulinate. Reaction R02272 (QAZ47_01705), as in step 3 of module M00121.
3. 5-Aminolevulinate => Porphobilinogen. Reaction R00036 (hemB), as in step 4 of module M00121.
4. Porphobilinogen => Hydroxymethylbilane. Reaction R00084 (hemC), as in step 5 of module M00121.
5. Hydroxymethylbilane => Uroporphyrinogen III. Reaction R03165.
6. Uroporphyrinogen III => Precorrin 2. Reaction R03194 (cysG, cobA), as in step 1 of module M00925.
7. Precorrin 2 => Sirohydrochlorin. Precorrin 2 + NAD+ <=> Sirohydrochlorin + NADH + H+ (R03947, EC 1.3.1.76). Catalysed by uroporphyrin-III C-methyltransferase / precorrin-2 dehydrogenase / sirohydrochlorin ferrochelatase: cysG.
8. Sirohydrochlorin => Siroheme. Siroheme + 2 H+ <=> Fe2+ + Sirohydrochlorin (R02864, EC 4.99.1.4). Catalysed by uroporphyrin-III C-methyltransferase / precorrin-2 dehydrogenase / sirohydrochlorin ferrochelatase: cysG.

Further reactions
* Cobalt-sirohydrochlorin => Cobalt-factor III. Cobalt-sirohydrochlorin + S-Adenosyl-L-methionine <=> Cobalt-factor III + S-Adenosyl-L-homocysteine (R05808, EC 2.1.1.151). Catalysed by precorrin-2/cobalt-factor-2 C20-methyltransferase: QAZ47_17065.
* Cobalt-precorrin 4 => Cobalt-precorrin 5A. Cobalt-precorrin 4 + S-Adenosyl-L-methionine <=> Cobalt-precorrin 5A + S-Adenosyl-L-homocysteine (R05810, EC 2.1.1.271). Catalysed by precorrin-4/cobalt-precorrin-4 C11-methyltransferase: cobM.
* Cobalt-dihydro-precorrin 6 => Cobalt-precorrin 7. Cobalt-dihydro-precorrin 6 + S-Adenosyl-L-methionine <=> Cobalt-precorrin 7 + S-Adenosyl-L-homocysteine + CO2 (R07774, EC 2.1.1.196). Catalysed by precorrin-6B C5,15-methyltransferase / cobalt-precorrin-6B C5,C15-methyltransferase: cbiE.
* Cobalt-precorrin 7 => Cobalt-precorrin 8. Cobalt-precorrin 7 + S-Adenosyl-L-methionine <=> Cobalt-precorrin 8 + S-Adenosyl-L-homocysteine (R07775, EC 2.1.1.289). Catalysed by precorrin-6B C5,15-methyltransferase / cobalt-precorrin-6B C5,C15-methyltransferase: cbiE.
* Coproporphyrin III => Fe-coproporphyrin III. Fe-coproporphyrin III + 2 H+ <=> Coproporphyrin III + Fe2+ (R11329, EC 4.99.1.9). Catalysed by protoporphyrin/coproporphyrin ferrochelatase: hemH.
* Glycine => 5-Aminolevulinate. Succinyl-CoA + Glycine <=> 5-Aminolevulinate + CoA + CO2 (R00830, EC 2.3.1.37). Catalysed by 5-aminolevulinate synthase: hemA (QAZ47_10960), hemA (QAZ47_31655).
* Cob(I)yrinate a,c diamide => Adenosyl cobyrinate a,c diamide. Cob(I)yrinate a,c diamide + ATP <=> Adenosyl cobyrinate a,c diamide + Triphosphate (R05220, EC 2.5.1.17). Catalysed by cob(I)alamin adenosyltransferase: cobO.
* Uroporphyrinogen I => Coproporphyrinogen I. Uroporphyrinogen I <=> Coproporphyrinogen I + 4 CO2 (R04972, EC 4.1.1.37). Catalysed by uroporphyrinogen decarboxylase: hemE.
* 13(1)-Oxo-magnesium-protoporphyrin IX 13-monomethyl ester => Divinylprotochlorophyllide. 13(1)-Oxo-magnesium-protoporphyrin IX 13-monomethyl ester + S-Adenosyl-L-methionine <=> Divinylprotochlorophyllide + 5'-Deoxyadenosine + L-Methionine (R06270, EC 1.21.98.3). Catalysed by anaerobic magnesium-protoporphyrin IX monomethyl ester cyclase: bchE (QAZ47_03250).
* 13(1)-Hydroxy-magnesium-protoporphyrin IX 13-monomethyl ester => 13(1)-Oxo-magnesium-protoporphyrin IX 13-monomethyl ester. 13(1)-Hydroxy-magnesium-protoporphyrin IX 13-monomethyl ester + S-Adenosyl-L-methionine <=> 13(1)-Oxo-magnesium-protoporphyrin IX 13-monomethyl ester + 5'-Deoxyadenosine + L-Methionine (R06269, EC 1.21.98.3). Catalysed by anaerobic magnesium-protoporphyrin IX monomethyl ester cyclase: bchE.
* Magnesium protoporphyrin monomethyl ester => 13(1)-Hydroxy-magnesium-protoporphyrin IX 13-monomethyl ester. Magnesium protoporphyrin monomethyl ester + S-Adenosyl-L-methionine + H2O <=> 13(1)-Hydroxy-magnesium-protoporphyrin IX 13-monomethyl ester + 5'-Deoxyadenosine + L-Methionine (R06268, EC 1.21.98.3). Catalysed by anaerobic magnesium-protoporphyrin IX monomethyl ester cyclase: bchE.
* Fe2+ => Fe3+. Oxygen + 4 Fe2+ + 4 H+ <=> 4 Fe3+ + 2 H2O (R00078, EC 1.16.3.1). Catalysed by bacterioferritin: bfr (QAZ47_00220).
* Cob(I)alamin => Cobamide coenzyme. ATP + Cob(I)alamin <=> Triphosphate + Cobamide coenzyme (R01492, EC 2.5.1.17). Catalysed by cob(I)alamin adenosyltransferase: cobO.
* Cobinamide => Adenosyl cobinamide. ATP + Cobinamide <=> Triphosphate + Adenosyl cobinamide (R07268, EC 2.5.1.17). Catalysed by cob(I)alamin adenosyltransferase: cobO.
